Organism: Mus musculus
Category: Metabolic
Propagated by homology from PW020579

Description:
A triglyceride (TG, triacylglycerol, TAG, or triacylglyceride) is an ester derived from glycerol and three fatty acids. Triglycerides are the main constituents of body fat in humans and other animals, as well as vegetable fat. They are also present in the blood to enable the bidirectional transference of adipose fat and blood glucose from the liver, and are a major component of human skin oils. (Wikipedia) De novo biosynthesis of triglycerides is also known as the phosphatidic acid pathway, and it is mainly associated with the liver and adipose tissue. All membrane-localized enzymes are coloured dark green in the image. First, dihydroxyacetone phosphate (or glycerone phosphate) from glycolysis is used by the cytosolic enzyme glycerol-3-phosphate dehydrogenase [NAD(+)] to synthesize sn-glycerol 3-phosphate. Second, the mitochondrial outer membrane enzyme glycerol-3-phosphate acyltransferase esterifies an acyl-group to the sn-1 position of sn-glycerol 3-phosphate to form 1-acyl-sn-glycerol 3-phosphate (lysophosphatidic acid or LPA). The next three steps are localized to the endoplasmic reticulum membrane. The enzyme 1-acyl-sn-glycerol-3-phosphate acyltransferase converts LPA into phosphatidic acid (1,2-diacyl-sn-glycerol 3-phosphate) by esterifying an acyl-group to the sn-2 position of the glycerol backbone. Next, magnesium-dependent phosphatidate phosphatase catalyzes the conversion of phosphatidic acid into diacylglycerol. Last, the enzyme diacylglycerol O-acyltransferase synthesizes triacylglycerol from diacylglycerol and a fatty acyl-CoA.

Reactions among these elements:
1. Dihydroxyacetone phosphate + NADH => Glycerol 3-phosphate + NAD; catalyst: Glycerol-3-phosphate dehydrogenase [NAD(+)], cytoplasmic (Gpd1)
2. Docosanoyl-CoA + Glycerol 3-phosphate => Coenzyme A + LysoPA(22:0/0:0); catalyst: Glycerol-3-phosphate acyltransferase (Gpam)
3. LysoPA(22:0/0:0) + Oleoyl-CoA => Coenzyme A + PA(22:0/18:1(9Z)); catalyst: 1-Acyl-sn-glycerol-3-phosphate acyltransferase
4. PA(22:0/18:1(9Z)) + Water => DG(22:0/18:1(9Z)/0:0) + Phosphate; catalyst: Phosphatidate phosphatase
5. DG(22:0/18:1(9Z)/0:0) + Gondoyl-CoA => TG(22:0/18:1(9Z)/20:1(11Z)) + Coenzyme A; catalyst: Diacylglycerol O-acyltransferase

Proteins:
Glycerol-3-phosphate dehydrogenase [NAD(+)], cytoplasmic (Gpd1, P13707)

Metabolites:
Coenzyme A; DG(22:0/18:1(9Z)/0:0); Dihydroxyacetone phosphate; Docosanoyl-CoA; Glycerol 3-phosphate; Gondoyl-CoA; Hydrogen Ion; LysoPA(22:0/0:0); NAD; NADH; Oleoyl-CoA; PA(22:0/18:1(9Z)); Phosphate; TG(22:0/18:1(9Z)/20:1(11Z)); Water

Pathway: De Novo Triacylglycerol Biosynthesis TG(22:0/18:1(9Z)/20:1(11Z)) (PW135763)